A KEGG organism pathway
Organism: Christiangramia flava (Prokaryotes > Bacteria > Bacteroidota > Christiangramia) (part 1 of 6)
Genes are placed on KEGG's reference pathway by orthology. The organism may not use every step.

Reaction sequence 1:
Step 1: Acetyl-[acyl-carrier protein] + Malonyl-[acyl-carrier protein] <=> Acetoacetyl-[acp]. Acetyl-[acyl-carrier protein] + Malonyl-[acyl-carrier protein] <=> Acetoacetyl-[acp] + CO2 + Acyl-carrier protein (R04355, EC 2.3.1.179, 2.3.1.41). Catalysed by 3-oxoacyl-[acyl-carrier-protein] synthase I: GRFL_3334; 3-oxoacyl-[acyl-carrier-protein] synthase II: GRFL_1492, GRFL_3331.
Step 2: Acetoacetyl-[acp] <=> (3R)-3-Hydroxybutanoyl-[acyl-carrier protein]. (3R)-3-Hydroxybutanoyl-[acyl-carrier protein] + NADP+ <=> Acetoacetyl-[acp] + NADPH + H+ (R04533, EC 1.1.1.100). Catalysed by 3-oxoacyl-[acyl-carrier protein] reductase: GRFL_3338, GRFL_3496.
Step 3: (3R)-3-Hydroxybutanoyl-[acyl-carrier protein] <=> But-2-enoyl-[acyl-carrier protein]. (3R)-3-Hydroxybutanoyl-[acyl-carrier protein] <=> But-2-enoyl-[acyl-carrier protein] + H2O (R04428, EC 4.2.1.59). Catalysed by 3-hydroxyacyl-[acyl-carrier-protein] dehydratase: GRFL_3326; UDP-3-O-[3-hydroxymyristoyl] N-acetylglucosamine deacetylase / 3-hydroxyacyl-[acyl-carrier-protein] dehydratase: GRFL_3504.
Step 4: But-2-enoyl-[acyl-carrier protein] <=> Butyryl-[acp]. Butyryl-[acp] + NAD+ <=> But-2-enoyl-[acyl-carrier protein] + NADH + H+ (R04429, EC 1.3.1.9). Catalysed by enoyl-[acyl-carrier protein] reductase I: GRFL_0419; enoyl-[acyl-carrier protein] reductase II: GRFL_2587. Alternatively: Butyryl-[acp] + NADP+ <=> But-2-enoyl-[acyl-carrier protein] + NADPH + H+ (R04430, EC 1.3.1.10). Catalysed by enoyl-[acyl-carrier protein] reductase I: GRFL_0419.
Step 5: Butyryl-[acp] + Malonyl-[acyl-carrier protein] <=> 3-Oxohexanoyl-[acp]. Butyryl-[acp] + Malonyl-[acyl-carrier protein] <=> 3-Oxohexanoyl-[acp] + CO2 + Acyl-carrier protein (R04952, EC 2.3.1.179, 2.3.1.41). Catalysed by 3-oxoacyl-[acyl-carrier-protein] synthase I: GRFL_3334; 3-oxoacyl-[acyl-carrier-protein] synthase II: GRFL_1492, GRFL_3331.
Step 6: 3-Oxohexanoyl-[acp] <=> (3R)-3-Hydroxyhexanoyl-[acyl-carrier protein]. (3R)-3-Hydroxyhexanoyl-[acyl-carrier protein] + NADP+ <=> 3-Oxohexanoyl-[acp] + NADPH + H+ (R04953, EC 1.1.1.100). Catalysed by 3-oxoacyl-[acyl-carrier protein] reductase: GRFL_3338, GRFL_3496.
Step 7: (3R)-3-Hydroxyhexanoyl-[acyl-carrier protein] <=> trans-Hex-2-enoyl-[acp]. (3R)-3-Hydroxyhexanoyl-[acyl-carrier protein] <=> trans-Hex-2-enoyl-[acp] + H2O (R04954, EC 4.2.1.59). Catalysed by 3-hydroxyacyl-[acyl-carrier-protein] dehydratase: GRFL_3326; UDP-3-O-[3-hydroxymyristoyl] N-acetylglucosamine deacetylase / 3-hydroxyacyl-[acyl-carrier-protein] dehydratase: GRFL_3504.
Step 8: trans-Hex-2-enoyl-[acp] <=> Hexanoyl-[acp]. Hexanoyl-[acp] + NAD+ <=> trans-Hex-2-enoyl-[acp] + NADH + H+ (R04955, EC 1.3.1.9). Catalysed by enoyl-[acyl-carrier protein] reductase I: GRFL_0419; enoyl-[acyl-carrier protein] reductase II: GRFL_2587. Alternatively: Hexanoyl-[acp] + NADP+ <=> trans-Hex-2-enoyl-[acp] + NADPH + H+ (R04956, EC 1.3.1.10). Catalysed by enoyl-[acyl-carrier protein] reductase I: GRFL_0419.
Step 9: Hexanoyl-[acp] + Malonyl-[acyl-carrier protein] <=> 3-Oxooctanoyl-[acp]. Hexanoyl-[acp] + Malonyl-[acyl-carrier protein] <=> 3-Oxooctanoyl-[acp] + CO2 + Acyl-carrier protein (R04957, EC 2.3.1.179, 2.3.1.41). Catalysed by 3-oxoacyl-[acyl-carrier-protein] synthase I: GRFL_3334; 3-oxoacyl-[acyl-carrier-protein] synthase II: GRFL_1492, GRFL_3331.
Step 10: 3-Oxooctanoyl-[acp] <=> (3R)-3-Hydroxyoctanoyl-[acyl-carrier protein]. (3R)-3-Hydroxyoctanoyl-[acyl-carrier protein] + NADP+ <=> 3-Oxooctanoyl-[acp] + NADPH + H+ (R04536, EC 1.1.1.100). Catalysed by 3-oxoacyl-[acyl-carrier protein] reductase: GRFL_3338, GRFL_3496.
Step 11: (3R)-3-Hydroxyoctanoyl-[acyl-carrier protein] <=> trans-Oct-2-enoyl-[acp]. (3R)-3-Hydroxyoctanoyl-[acyl-carrier protein] <=> trans-Oct-2-enoyl-[acp] + H2O (R04537, EC 4.2.1.59). Catalysed by 3-hydroxyacyl-[acyl-carrier-protein] dehydratase: GRFL_3326; UDP-3-O-[3-hydroxymyristoyl] N-acetylglucosamine deacetylase / 3-hydroxyacyl-[acyl-carrier-protein] dehydratase: GRFL_3504.
Step 12: trans-Oct-2-enoyl-[acp] <=> Octanoyl-[acp]. Octanoyl-[acp] + NAD+ <=> trans-Oct-2-enoyl-[acp] + NADH + H+ (R04958, EC 1.3.1.9). Catalysed by enoyl-[acyl-carrier protein] reductase I: GRFL_0419; enoyl-[acyl-carrier protein] reductase II: GRFL_2587. Alternatively: Octanoyl-[acp] + NADP+ <=> trans-Oct-2-enoyl-[acp] + NADPH + H+ (R04959, EC 1.3.1.10). Catalysed by enoyl-[acyl-carrier protein] reductase I: GRFL_0419.
Step 13: Octanoyl-[acp] + Malonyl-[acyl-carrier protein] <=> 3-Oxodecanoyl-[acp]. Octanoyl-[acp] + Malonyl-[acyl-carrier protein] <=> 3-Oxodecanoyl-[acp] + CO2 + Acyl-carrier protein (R04960, EC 2.3.1.179, 2.3.1.41). Catalysed by 3-oxoacyl-[acyl-carrier-protein] synthase I: GRFL_3334; 3-oxoacyl-[acyl-carrier-protein] synthase II: GRFL_1492, GRFL_3331.
Step 14: 3-Oxodecanoyl-[acp] <=> (3R)-3-Hydroxydecanoyl-[acyl-carrier protein]. (3R)-3-Hydroxydecanoyl-[acyl-carrier protein] + NADP+ <=> 3-Oxodecanoyl-[acp] + NADPH (R04534, EC 1.1.1.100). Catalysed by 3-oxoacyl-[acyl-carrier protein] reductase: GRFL_3338, GRFL_3496.
Step 15: (3R)-3-Hydroxydecanoyl-[acyl-carrier protein] <=> trans-Dec-2-enoyl-[acp]. (3R)-3-Hydroxydecanoyl-[acyl-carrier protein] <=> trans-Dec-2-enoyl-[acp] + H2O (R04535, EC 4.2.1.59). Catalysed by 3-hydroxyacyl-[acyl-carrier-protein] dehydratase: GRFL_3326; UDP-3-O-[3-hydroxymyristoyl] N-acetylglucosamine deacetylase / 3-hydroxyacyl-[acyl-carrier-protein] dehydratase: GRFL_3504.
Step 16: trans-Dec-2-enoyl-[acp] <=> Decanoyl-[acp]. Decanoyl-[acp] + NAD+ <=> trans-Dec-2-enoyl-[acp] + NADH + H+ (R04961, EC 1.3.1.9). Catalysed by enoyl-[acyl-carrier protein] reductase I: GRFL_0419; enoyl-[acyl-carrier protein] reductase II: GRFL_2587. Alternatively: Decanoyl-[acp] + NADP+ <=> trans-Dec-2-enoyl-[acp] + NADPH + H+ (R04962, EC 1.3.1.10). Catalysed by enoyl-[acyl-carrier protein] reductase I: GRFL_0419.
Step 17: Decanoyl-[acp] + Malonyl-[acyl-carrier protein] <=> 3-Oxododecanoyl-[acp]. Decanoyl-[acp] + Malonyl-[acyl-carrier protein] <=> 3-Oxododecanoyl-[acp] + CO2 + Acyl-carrier protein (R04963, EC 2.3.1.179, 2.3.1.41). Catalysed by 3-oxoacyl-[acyl-carrier-protein] synthase I: GRFL_3334; 3-oxoacyl-[acyl-carrier-protein] synthase II: GRFL_1492, GRFL_3331.
Step 18: 3-Oxododecanoyl-[acp] <=> (3R)-3-Hydroxydodecanoyl-[acyl-carrier protein]. (3R)-3-Hydroxydodecanoyl-[acyl-carrier protein] + NADP+ <=> 3-Oxododecanoyl-[acp] + NADPH + H+ (R04964, EC 1.1.1.100). Catalysed by 3-oxoacyl-[acyl-carrier protein] reductase: GRFL_3338, GRFL_3496.
Step 19: (3R)-3-Hydroxydodecanoyl-[acyl-carrier protein] <=> trans-Dodec-2-enoyl-[acp]. (3R)-3-Hydroxydodecanoyl-[acyl-carrier protein] <=> trans-Dodec-2-enoyl-[acp] + H2O (R04965, EC 4.2.1.59). Catalysed by 3-hydroxyacyl-[acyl-carrier-protein] dehydratase: GRFL_3326; UDP-3-O-[3-hydroxymyristoyl] N-acetylglucosamine deacetylase / 3-hydroxyacyl-[acyl-carrier-protein] dehydratase: GRFL_3504.
Step 20: trans-Dodec-2-enoyl-[acp] <=> Dodecanoyl-[acyl-carrier protein]. Dodecanoyl-[acyl-carrier protein] + NAD+ <=> trans-Dodec-2-enoyl-[acp] + NADH + H+ (R04724, EC 1.3.1.9). Catalysed by enoyl-[acyl-carrier protein] reductase I: GRFL_0419; enoyl-[acyl-carrier protein] reductase II: GRFL_2587. Alternatively: Dodecanoyl-[acyl-carrier protein] + NADP+ <=> trans-Dodec-2-enoyl-[acp] + NADPH + H+ (R04725, EC 1.3.1.10). Catalysed by enoyl-[acyl-carrier protein] reductase I: GRFL_0419.
Step 21: Dodecanoyl-[acyl-carrier protein] + Malonyl-[acyl-carrier protein] <=> 3-Oxotetradecanoyl-[acp]. Dodecanoyl-[acyl-carrier protein] + Malonyl-[acyl-carrier protein] <=> 3-Oxotetradecanoyl-[acp] + CO2 + Acyl-carrier protein (R04726, EC 2.3.1.179, 2.3.1.41). Catalysed by 3-oxoacyl-[acyl-carrier-protein] synthase I: GRFL_3334; 3-oxoacyl-[acyl-carrier-protein] synthase II: GRFL_1492, GRFL_3331.
Step 22: 3-Oxotetradecanoyl-[acp] <=> (3R)-3-Hydroxytetradecanoyl-[acyl-carrier protein]. (3R)-3-Hydroxytetradecanoyl-[acyl-carrier protein] + NADP+ <=> 3-Oxotetradecanoyl-[acp] + NADPH + H+ (R04566, EC 1.1.1.100). Catalysed by 3-oxoacyl-[acyl-carrier protein] reductase: GRFL_3338, GRFL_3496.
Step 23: (3R)-3-Hydroxytetradecanoyl-[acyl-carrier protein] <=> trans-Tetradec-2-enoyl-[acp]. (3R)-3-Hydroxytetradecanoyl-[acyl-carrier protein] <=> trans-Tetradec-2-enoyl-[acp] + H2O (R04568, EC 4.2.1.59). Catalysed by 3-hydroxyacyl-[acyl-carrier-protein] dehydratase: GRFL_3326; UDP-3-O-[3-hydroxymyristoyl] N-acetylglucosamine deacetylase / 3-hydroxyacyl-[acyl-carrier-protein] dehydratase: GRFL_3504.
Step 24: trans-Tetradec-2-enoyl-[acp] <=> Tetradecanoyl-[acp]. Tetradecanoyl-[acp] + NAD+ <=> trans-Tetradec-2-enoyl-[acp] + NADH + H+ (R04966, EC 1.3.1.9). Catalysed by enoyl-[acyl-carrier protein] reductase I: GRFL_0419; enoyl-[acyl-carrier protein] reductase II: GRFL_2587. Alternatively: Tetradecanoyl-[acp] + NADP+ <=> trans-Tetradec-2-enoyl-[acp] + NADPH + H+ (R04967, EC 1.3.1.10). Catalysed by enoyl-[acyl-carrier protein] reductase I: GRFL_0419.
Step 25: Tetradecanoyl-[acp] + Malonyl-[acyl-carrier protein] <=> 3-Oxohexadecanoyl-[acp]. Tetradecanoyl-[acp] + Malonyl-[acyl-carrier protein] <=> 3-Oxohexadecanoyl-[acp] + CO2 + Acyl-carrier protein (R04968, EC 2.3.1.179, 2.3.1.41). Catalysed by 3-oxoacyl-[acyl-carrier-protein] synthase I: GRFL_3334; 3-oxoacyl-[acyl-carrier-protein] synthase II: GRFL_1492, GRFL_3331.
Step 26: 3-Oxohexadecanoyl-[acp] <=> (3R)-3-Hydroxypalmitoyl-[acyl-carrier protein]. (3R)-3-Hydroxypalmitoyl-[acyl-carrier protein] + NADP+ <=> 3-Oxohexadecanoyl-[acp] + NADPH + H+ (R04543, EC 1.1.1.100). Catalysed by 3-oxoacyl-[acyl-carrier protein] reductase: GRFL_3338, GRFL_3496.
Step 27: (3R)-3-Hydroxypalmitoyl-[acyl-carrier protein] <=> trans-Hexadec-2-enoyl-[acp]. (3R)-3-Hydroxypalmitoyl-[acyl-carrier protein] <=> trans-Hexadec-2-enoyl-[acp] + H2O (R04544, EC 4.2.1.59). Catalysed by 3-hydroxyacyl-[acyl-carrier-protein] dehydratase: GRFL_3326; UDP-3-O-[3-hydroxymyristoyl] N-acetylglucosamine deacetylase / 3-hydroxyacyl-[acyl-carrier-protein] dehydratase: GRFL_3504.
Step 28: trans-Hexadec-2-enoyl-[acp] <=> Hexadecanoyl-[acp]. Hexadecanoyl-[acp] + NAD+ <=> trans-Hexadec-2-enoyl-[acp] + NADH + H+ (R04969, EC 1.3.1.9). Catalysed by enoyl-[acyl-carrier protein] reductase I: GRFL_0419; enoyl-[acyl-carrier protein] reductase II: GRFL_2587. Alternatively: Hexadecanoyl-[acp] + NADP+ <=> trans-Hexadec-2-enoyl-[acp] + NADPH + H+ (R04970, EC 1.3.1.10). Catalysed by enoyl-[acyl-carrier protein] reductase I: GRFL_0419.

Reaction sequence 2:
Step 1: Acetyl-CoA + Oxaloacetate <=> Citrate. Citrate + CoA <=> Acetyl-CoA + H2O + Oxaloacetate (R00351, EC 2.3.3.1). Catalysed by citrate synthase: GRFL_0766.
Step 2: Citrate <=> Isocitrate. Citrate <=> cis-Aconitate + H2O (R01325, EC 4.2.1.3). Catalysed by aconitate hydratase A / 2-methylisocitrate dehydratase: GRFL_0487. Then: Isocitrate <=> cis-Aconitate + H2O (R01900, EC 4.2.1.3). Catalysed by aconitate hydratase A / 2-methylisocitrate dehydratase: GRFL_0487. Alternatively: Citrate <=> Isocitrate (R01324, EC 4.2.1.3). Catalysed by aconitate hydratase A / 2-methylisocitrate dehydratase: GRFL_0487.
Step 3: Isocitrate <=> 2-Oxoglutarate. Isocitrate + NADP+ <=> Oxalosuccinate + NADPH + H+ (R01899, EC 1.1.1.42). Catalysed by isocitrate dehydrogenase: GRFL_0453. Then: Oxalosuccinate <=> 2-Oxoglutarate + CO2 (R00268, EC 1.1.1.42). Catalysed by isocitrate dehydrogenase: GRFL_0453. Alternatively: Isocitrate + NADP+ <=> 2-Oxoglutarate + CO2 + NADPH + H+ (R00267, EC 1.1.1.42). Catalysed by isocitrate dehydrogenase: GRFL_0453.
Step 4: 2-Oxoglutarate + Enzyme N6-(lipoyl)lysine => [Dihydrolipoyllysine-residue succinyltransferase] S-succinyldihydrolipoyllysine. 2-Oxoglutarate + Thiamin diphosphate <=> 3-Carboxy-1-hydroxypropyl-ThPP + CO2 (R00621, EC 1.2.4.2). Catalysed by 2-oxoglutarate dehydrogenase E1 component: GRFL_1173. Then: 3-Carboxy-1-hydroxypropyl-ThPP + Enzyme N6-(lipoyl)lysine <=> [Dihydrolipoyllysine-residue succinyltransferase] S-succinyldihydrolipoyllysine + Thiamin diphosphate (R03316, EC 1.2.4.2). Catalysed by 2-oxoglutarate dehydrogenase E1 component: GRFL_1173. Alternatively: 2-Oxoglutarate + Enzyme N6-(lipoyl)lysine <=> [Dihydrolipoyllysine-residue succinyltransferase] S-succinyldihydrolipoyllysine + CO2 (R01700, EC 1.2.4.2). Catalysed by 2-oxoglutarate dehydrogenase E1 component: GRFL_1173.
Step 5: [Dihydrolipoyllysine-residue succinyltransferase] S-succinyldihydrolipoyllysine => Succinyl-CoA + Enzyme N6-(dihydrolipoyl)lysine. Succinyl-CoA + Enzyme N6-(dihydrolipoyl)lysine <=> CoA + [Dihydrolipoyllysine-residue succinyltransferase] S-succinyldihydrolipoyllysine (R02570, EC 2.3.1.61). Catalysed by 2-oxoglutarate dehydrogenase E2 component (dihydrolipoamide succinyltransferase): GRFL_1172, GRFL_2560.
Step 6: Enzyme N6-(dihydrolipoyl)lysine <=> Enzyme N6-(lipoyl)lysine. Enzyme N6-(dihydrolipoyl)lysine + NAD+ <=> Enzyme N6-(lipoyl)lysine + NADH + H+ (R07618, EC 1.8.1.4). Catalysed by dihydrolipoyl dehydrogenase: GRFL_0226, GRFL_3427, GRFL_3601.
Step 7: Succinyl-CoA <=> Succinate. ATP + Succinate + CoA <=> ADP + Orthophosphate + Succinyl-CoA (R00405, EC 6.2.1.5). Catalysed by succinyl-CoA synthetase alpha subunit: GRFL_3497; succinyl-CoA synthetase beta subunit: GRFL_2612.
Step 8: Succinate <=> Fumarate. Quinone + Succinate <=> Hydroquinone + Fumarate (R02164, EC 1.3.5.1). Catalysed by succinate dehydrogenase flavoprotein subunit: GRFL_1235; succinate dehydrogenase iron-sulfur subunit: GRFL_1236; succinate dehydrogenase cytochrome b subunit: GRFL_1234.
Step 9: Fumarate <=> (S)-Malate. (S)-Malate <=> Fumarate + H2O (R01082, EC 4.2.1.2). Catalysed by fumarate hydratase, class II: GRFL_3540.
Step 10: (S)-Malate <=> Oxaloacetate. (S)-Malate + NAD+ <=> Oxaloacetate + NADH + H+ (R00342, EC 1.1.1.37). Catalysed by malate dehydrogenase: GRFL_0715. Alternatively: (S)-Malate + Quinone <=> Oxaloacetate + Hydroquinone (R00361, EC 1.1.5.4). Catalysed by malate dehydrogenase (quinone): GRFL_2460.

Reaction sequence 3:
Step 1: alpha-D-Glucose <=> alpha-D-Glucose 6-phosphate. ATP + alpha-D-Glucose <=> ADP + alpha-D-Glucose 6-phosphate (R01786, EC 2.7.1.2). Catalysed by glucokinase: GRFL_0927, GRFL_1399. Alternatively: Polyphosphate + alpha-D-Glucose <=> Polyphosphate + alpha-D-Glucose 6-phosphate (R02189, EC 2.7.1.63). Catalysed by polyphosphate glucokinase: GRFL_0528.
Step 2: alpha-D-Glucose 6-phosphate <=> D-Fructose 6-phosphate (R13199, EC 5.3.1.9). Catalysed by glucose-6-phosphate isomerase: GRFL_1249.
Step 3: D-Fructose 6-phosphate <=> D-Fructose 1,6-bisphosphate. ATP + D-Fructose 6-phosphate <=> ADP + D-Fructose 1,6-bisphosphate (R00756, EC 2.7.1.11). Catalysed by 6-phosphofructokinase 1: GRFL_0191, GRFL_3043, GRFL_3314.
Step 4: D-Fructose 1,6-bisphosphate <=> Glycerone phosphate + D-Glyceraldehyde 3-phosphate (R01068, EC 4.1.2.13). Catalysed by fructose-bisphosphate aldolase, class II: GRFL_2197; fructose-bisphosphate aldolase, class I: GRFL_2574, GRFL_3041.
Step 5: Glycerone phosphate <=> D-Glyceraldehyde 3-phosphate. D-Glyceraldehyde 3-phosphate <=> Glycerone phosphate (R01015, EC 5.3.1.1). Catalysed by triosephosphate isomerase (TIM): GRFL_2244.
Step 6: D-Glyceraldehyde 3-phosphate <=> 3-Phospho-D-glyceroyl phosphate. D-Glyceraldehyde 3-phosphate + Orthophosphate + NAD+ <=> 3-Phospho-D-glyceroyl phosphate + NADH + H+ (R01061, EC 1.2.1.12, 1.2.1.59). Catalysed by glyceraldehyde 3-phosphate dehydrogenase (phosphorylating): GRFL_0190, GRFL_0448, GRFL_0675; glyceraldehyde-3-phosphate dehydrogenase (NAD(P)+) (phosphorylating): GRFL_3040. Alternatively: D-Glyceraldehyde 3-phosphate + Orthophosphate + NADP+ <=> 3-Phospho-D-glyceroyl phosphate + NADPH + H+ (R01063, EC 1.2.1.59). Catalysed by glyceraldehyde-3-phosphate dehydrogenase (NAD(P)+) (phosphorylating): GRFL_3040.
Step 7: 3-Phospho-D-glyceroyl phosphate <=> 3-Phospho-D-glycerate. ATP + 3-Phospho-D-glycerate <=> ADP + 3-Phospho-D-glyceroyl phosphate (R01512, EC 2.7.2.3). Catalysed by phosphoglycerate kinase: GRFL_1368.
Step 8: 3-Phospho-D-glycerate <=> 2-Phospho-D-glycerate. 2-Phospho-D-glycerate <=> 3-Phospho-D-glycerate (R01518, EC 5.4.2.12). Catalysed by 2,3-bisphosphoglycerate-independent phosphoglycerate mutase: GRFL_2230.
Step 9: 2-Phospho-D-glycerate <=> Phosphoenolpyruvate. 2-Phospho-D-glycerate <=> Phosphoenolpyruvate + H2O (R00658, EC 4.2.1.11). Catalysed by enolase 1/2/3: GRFL_0768.
Step 10: Phosphoenolpyruvate <=> Pyruvate. ATP + Pyruvate <=> ADP + Phosphoenolpyruvate (R00200, EC 2.7.1.40). Catalysed by pyruvate kinase: GRFL_1495.

Reaction sequence 4:
Step 1: Pyruvate <=> (S)-2-Acetolactate. (S)-2-Acetolactate + CO2 <=> 2 Pyruvate (R00226, EC 2.2.1.6). Catalysed by acetolactate synthase I/II/III large subunit: GRFL_0175; acetolactate synthase I/III small subunit: GRFL_0174.
Step 2: (S)-2-Acetolactate <=> 3-Hydroxy-3-methyl-2-oxobutanoic acid (R05071, EC 1.1.1.86). Catalysed by ketol-acid reductoisomerase: GRFL_0173.
Step 3: 3-Hydroxy-3-methyl-2-oxobutanoic acid => (R)-2,3-Dihydroxy-3-methylbutanoate. (R)-2,3-Dihydroxy-3-methylbutanoate + NADP+ <=> 3-Hydroxy-3-methyl-2-oxobutanoic acid + NADPH + H+ (R04440, EC 1.1.1.86). Catalysed by ketol-acid reductoisomerase: GRFL_0173.
- Alternative to steps 2-3: (S)-2-Acetolactate => (R)-2,3-Dihydroxy-3-methylbutanoate. (R)-2,3-Dihydroxy-3-methylbutanoate + NADP+ <=> (S)-2-Acetolactate + NADPH + H+ (R04439, EC 1.1.1.86). Catalysed by ketol-acid reductoisomerase: GRFL_0173.
Step 4: (R)-2,3-Dihydroxy-3-methylbutanoate <=> 3-Methyl-2-oxobutanoic acid. (R)-2,3-Dihydroxy-3-methylbutanoate <=> 3-Methyl-2-oxobutanoic acid + H2O (R04441, EC 4.2.1.9). Catalysed by dihydroxy-acid dehydratase: GRFL_0176.
Step 5: 3-Methyl-2-oxobutanoic acid <=> L-Valine. L-Valine + 2-Oxoglutarate <=> 3-Methyl-2-oxobutanoic acid + L-Glutamate (R01214, EC 2.6.1.42). Catalysed by branched-chain amino acid aminotransferase: GRFL_2327, GRFL_3123.
Step 6: New starting compound: 2-Oxobutanoate <=> (S)-2-Aceto-2-hydroxybutanoate. Pyruvate + 2-Oxobutanoate <=> (S)-2-Aceto-2-hydroxybutanoate + CO2 (R08648, EC 2.2.1.6). Catalysed by acetolactate synthase I/II/III large subunit: GRFL_0175; acetolactate synthase I/III small subunit: GRFL_0174.
Step 7: (S)-2-Aceto-2-hydroxybutanoate <=> (R)-3-Hydroxy-3-methyl-2-oxopentanoate (R05069, EC 1.1.1.86). Catalysed by ketol-acid reductoisomerase: GRFL_0173.
Step 8: (R)-3-Hydroxy-3-methyl-2-oxopentanoate => (R)-2,3-Dihydroxy-3-methylpentanoate. (R)-2,3-Dihydroxy-3-methylpentanoate + NADP+ <=> (R)-3-Hydroxy-3-methyl-2-oxopentanoate + NADPH + H+ (R05068, EC 1.1.1.86). Catalysed by ketol-acid reductoisomerase: GRFL_0173.
Step 9: (R)-2,3-Dihydroxy-3-methylpentanoate <=> (S)-3-Methyl-2-oxopentanoic acid. (R)-2,3-Dihydroxy-3-methylpentanoate <=> (S)-3-Methyl-2-oxopentanoic acid + H2O (R05070, EC 4.2.1.9). Catalysed by dihydroxy-acid dehydratase: GRFL_0176.
Step 10: (S)-3-Methyl-2-oxopentanoic acid <=> L-Isoleucine. L-Isoleucine + 2-Oxoglutarate <=> (S)-3-Methyl-2-oxopentanoic acid + L-Glutamate (R02199, EC 2.6.1.42). Catalysed by branched-chain amino acid aminotransferase: GRFL_2327, GRFL_3123.

Reaction sequence 5:
Step 1: 5-Phospho-alpha-D-ribose 1-diphosphate + L-Glutamine <=> 5-Phosphoribosylamine. 5-Phosphoribosylamine + Diphosphate + L-Glutamate <=> L-Glutamine + 5-Phospho-alpha-D-ribose 1-diphosphate + H2O (R01072, EC 2.4.2.14). Catalysed by amidophosphoribosyltransferase: GRFL_1487.
Step 2: 5-Phosphoribosylamine <=> 5'-Phosphoribosylglycinamide. ATP + 5-Phosphoribosylamine + Glycine <=> ADP + Orthophosphate + 5'-Phosphoribosylglycinamide (R04144, EC 6.3.4.13). Catalysed by phosphoribosylamine---glycine ligase: GRFL_1356.
Step 3: 5'-Phosphoribosylglycinamide <=> 5'-Phosphoribosyl-N-formylglycinamide. 10-Formyltetrahydrofolate + 5'-Phosphoribosylglycinamide <=> Tetrahydrofolate + 5'-Phosphoribosyl-N-formylglycinamide (R04325, EC 2.1.2.2). Catalysed by phosphoribosylglycinamide formyltransferase 1: GRFL_1490.
Step 4: 5'-Phosphoribosyl-N-formylglycinamide <=> 2-(Formamido)-N1-(5'-phosphoribosyl)acetamidine. ATP + 5'-Phosphoribosyl-N-formylglycinamide + L-Glutamine + H2O <=> ADP + Orthophosphate + 2-(Formamido)-N1-(5'-phosphoribosyl)acetamidine + L-Glutamate (R04463, EC 6.3.5.3). Catalysed by phosphoribosylformylglycinamidine synthase: GRFL_2932.
Step 5: 2-(Formamido)-N1-(5'-phosphoribosyl)acetamidine <=> Aminoimidazole ribotide. ATP + 2-(Formamido)-N1-(5'-phosphoribosyl)acetamidine <=> ADP + Orthophosphate + Aminoimidazole ribotide (R04208, EC 6.3.3.1). Catalysed by phosphoribosylformylglycinamidine cyclo-ligase: GRFL_2304.
Step 6: Aminoimidazole ribotide <=> 5-Carboxyamino-1-(5-phospho-D-ribosyl)imidazole. ATP + Aminoimidazole ribotide + HCO3- <=> ADP + Orthophosphate + 5-Carboxyamino-1-(5-phospho-D-ribosyl)imidazole (R07404, EC 6.3.4.18). Catalysed by 5-(carboxyamino)imidazole ribonucleotide synthase: GRFL_0820.
Step 7: 5-Carboxyamino-1-(5-phospho-D-ribosyl)imidazole <=> 1-(5-Phospho-D-ribosyl)-5-amino-4-imidazolecarboxylate (R07405, EC 5.4.99.18). Catalysed by 5-(carboxyamino)imidazole ribonucleotide mutase: GRFL_0821.
Step 8: 1-(5-Phospho-D-ribosyl)-5-amino-4-imidazolecarboxylate <=> 1-(5'-Phosphoribosyl)-5-amino-4-(N-succinocarboxamide)-imidazole. ATP + 1-(5-Phospho-D-ribosyl)-5-amino-4-imidazolecarboxylate + L-Aspartate <=> ADP + Orthophosphate + 1-(5'-Phosphoribosyl)-5-amino-4-(N-succinocarboxamide)-imidazole (R04591, EC 6.3.2.6). Catalysed by phosphoribosylaminoimidazole-succinocarboxamide synthase: GRFL_0008.
Step 9: 1-(5'-Phosphoribosyl)-5-amino-4-(N-succinocarboxamide)-imidazole <=> 1-(5'-Phosphoribosyl)-5-amino-4-imidazolecarboxamide. 1-(5'-Phosphoribosyl)-5-amino-4-(N-succinocarboxamide)-imidazole <=> Fumarate + 1-(5'-Phosphoribosyl)-5-amino-4-imidazolecarboxamide (R04559, EC 4.3.2.2). Catalysed by adenylosuccinate lyase: GRFL_2973.
Step 10: 1-(5'-Phosphoribosyl)-5-amino-4-imidazolecarboxamide <=> 1-(5'-Phosphoribosyl)-5-formamido-4-imidazolecarboxamide. 10-Formyltetrahydrofolate + 1-(5'-Phosphoribosyl)-5-amino-4-imidazolecarboxamide <=> Tetrahydrofolate + 1-(5'-Phosphoribosyl)-5-formamido-4-imidazolecarboxamide (R04560, EC 2.1.2.3). Catalysed by phosphoribosylaminoimidazolecarboxamide formyltransferase / IMP cyclohydrolase: GRFL_0991.
Step 11: 1-(5'-Phosphoribosyl)-5-formamido-4-imidazolecarboxamide <=> IMP. IMP + H2O <=> 1-(5'-Phosphoribosyl)-5-formamido-4-imidazolecarboxamide (R01127, EC 3.5.4.10). Catalysed by phosphoribosylaminoimidazolecarboxamide formyltransferase / IMP cyclohydrolase: GRFL_0991.

Reaction sequence 6:
Step 1: L-Glutamate <=> L-Glutamyl-tRNA(Glu). tRNA(Glu) + L-Glutamate + ATP <=> L-Glutamyl-tRNA(Glu) + Diphosphate + AMP (R05578, EC 6.1.1.17). Catalysed by glutamyl-tRNA synthetase: GRFL_1376.
Step 2: L-Glutamyl-tRNA(Glu) <=> (S)-4-Amino-5-oxopentanoate. L-Glutamyl-tRNA(Glu) + NADPH + H+ <=> (S)-4-Amino-5-oxopentanoate + tRNA(Glu) + NADP+ (R04109, EC 1.2.1.70). Catalysed by glutamyl-tRNA reductase: GRFL_1300.
Step 3: (S)-4-Amino-5-oxopentanoate <=> 5-Aminolevulinate. 5-Aminolevulinate <=> (S)-4-Amino-5-oxopentanoate (R02272, EC 5.4.3.8). Catalysed by glutamate-1-semialdehyde 2,1-aminomutase: GRFL_2028.
Step 4: 5-Aminolevulinate <=> Porphobilinogen. 2 5-Aminolevulinate <=> Porphobilinogen + 2 H2O (R00036, EC 4.2.1.24). Catalysed by porphobilinogen synthase: GRFL_1306.
Step 5: Porphobilinogen <=> Hydroxymethylbilane. 4 Porphobilinogen + H2O <=> Hydroxymethylbilane + 4 Ammonia (R00084, EC 2.5.1.61). Catalysed by hydroxymethylbilane synthase: GRFL_1301.
Step 6: Hydroxymethylbilane <=> Uroporphyrinogen III. Hydroxymethylbilane <=> Uroporphyrinogen III + H2O (R03165, EC 4.2.1.75). Catalysed by uroporphyrinogen-III synthase: GRFL_1302, GRFL_1877.
Step 7: Uroporphyrinogen III <=> Coproporphyrinogen III. Uroporphyrinogen III <=> Coproporphyrinogen III + 4 CO2 (R03197, EC 4.1.1.37). Catalysed by uroporphyrinogen decarboxylase: GRFL_1303.
Step 8: Coproporphyrinogen III <=> Protoporphyrinogen IX. Coproporphyrinogen III + Oxygen <=> Protoporphyrinogen IX + 2 CO2 + 2 H2O (R03220, EC 1.3.3.3). Catalysed by coproporphyrinogen III oxidase: GRFL_1305. Alternatively: Coproporphyrinogen III + 2 S-Adenosyl-L-methionine <=> Protoporphyrinogen IX + 2 CO2 + 2 L-Methionine + 2 5'-Deoxyadenosine (R06895, EC 1.3.98.3). Catalysed by oxygen-independent coproporphyrinogen III oxidase: GRFL_1615.
Step 9: Protoporphyrinogen IX <=> Protoporphyrin. Protoporphyrinogen IX + 3 Acceptor <=> Protoporphyrin + 3 Reduced acceptor (R12605, EC 1.3.99.-). Catalysed by protoporphyrinogen IX oxidase: GRFL_1294.
Step 10: Protoporphyrin <=> Heme. Protoporphyrin + Fe2+ <=> Heme + 2 H+ (R00310, EC 4.98.1.1). Catalysed by protoporphyrin/coproporphyrin ferrochelatase: GRFL_1297.

Reaction sequence 7:
Step 1: 5-Phospho-alpha-D-ribose 1-diphosphate <=> 1-(5-Phospho-D-ribosyl)-ATP. 1-(5-Phospho-D-ribosyl)-ATP + Diphosphate <=> ATP + 5-Phospho-alpha-D-ribose 1-diphosphate (R01071, EC 2.4.2.17). Catalysed by ATP phosphoribosyltransferase: GRFL_3492.
Step 2: 1-(5-Phospho-D-ribosyl)-ATP <=> Phosphoribosyl-AMP. 1-(5-Phospho-D-ribosyl)-ATP + H2O <=> Phosphoribosyl-AMP + Diphosphate (R04035, EC 3.6.1.31). Catalysed by phosphoribosyl-AMP cyclohydrolase / phosphoribosyl-ATP pyrophosphohydrolase: GRFL_3485.
Step 3: Phosphoribosyl-AMP <=> 5-(5-Phospho-D-ribosylaminoformimino)-1-(5-phosphoribosyl)-imidazole-4-carboxamide. Phosphoribosyl-AMP + H2O <=> 5-(5-Phospho-D-ribosylaminoformimino)-1-(5-phosphoribosyl)-imidazole-4-carboxamide (R04037, EC 3.5.4.19). Catalysed by phosphoribosyl-AMP cyclohydrolase / phosphoribosyl-ATP pyrophosphohydrolase: GRFL_3485.
Step 4: 5-(5-Phospho-D-ribosylaminoformimino)-1-(5-phosphoribosyl)-imidazole-4-carboxamide <=> N-(5'-Phospho-D-1'-ribulosylformimino)-5-amino-1-(5''-phospho-D-ribosyl)-4-imidazolecarboxamide (R04640, EC 5.3.1.16). Catalysed by phosphoribosylformimino-5-aminoimidazole carboxamide ribotide isomerase: GRFL_3487.
Step 5: N-(5'-Phospho-D-1'-ribulosylformimino)-5-amino-1-(5''-phospho-D-ribosyl)-4-imidazolecarboxamide <=> D-erythro-1-(Imidazol-4-yl)glycerol 3-phosphate. N-(5'-Phospho-D-1'-ribulosylformimino)-5-amino-1-(5''-phospho-D-ribosyl)-4-imidazolecarboxamide + L-Glutamine <=> D-erythro-1-(Imidazol-4-yl)glycerol 3-phosphate + 1-(5'-Phosphoribosyl)-5-amino-4-imidazolecarboxamide + L-Glutamate (R04558, EC 4.3.2.10). Catalysed by imidazole glycerol-phosphate synthase subunit HisF: GRFL_3486; imidazole glycerol-phosphate synthase subunit HisH: GRFL_3488.
Step 6: D-erythro-1-(Imidazol-4-yl)glycerol 3-phosphate <=> 3-(Imidazol-4-yl)-2-oxopropyl phosphate. D-erythro-1-(Imidazol-4-yl)glycerol 3-phosphate <=> 3-(Imidazol-4-yl)-2-oxopropyl phosphate + H2O (R03457, EC 4.2.1.19). Catalysed by imidazoleglycerol-phosphate dehydratase / histidinol-phosphatase: GRFL_3489.
Step 7: 3-(Imidazol-4-yl)-2-oxopropyl phosphate <=> L-Histidinol phosphate. L-Histidinol phosphate + 2-Oxoglutarate <=> 3-(Imidazol-4-yl)-2-oxopropyl phosphate + L-Glutamate (R03243, EC 2.6.1.9). Catalysed by histidinol-phosphate aminotransferase: GRFL_2031, GRFL_3490.
Step 8: L-Histidinol phosphate <=> L-Histidinol. L-Histidinol phosphate + H2O <=> L-Histidinol + Orthophosphate (R03013, EC 3.1.3.15). Catalysed by imidazoleglycerol-phosphate dehydratase / histidinol-phosphatase: GRFL_3489.
Step 9: L-Histidinol <=> L-Histidinal. L-Histidinol + NAD+ <=> L-Histidinal + NADH + H+ (R03012, EC 1.1.1.23). Catalysed by histidinol dehydrogenase: GRFL_3491.
Step 10: L-Histidinal <=> L-Histidine. L-Histidinal + H2O + NAD+ <=> L-Histidine + NADH + H+ (R01163, EC 1.1.1.23). Catalysed by histidinol dehydrogenase: GRFL_3491.

Reaction sequence 8:
Step 1: Oxaloacetate <=> Phosphoenolpyruvate. ATP + Oxaloacetate <=> ADP + Phosphoenolpyruvate + CO2 (R00341, EC 4.1.1.49). Catalysed by phosphoenolpyruvate carboxykinase (ATP): GRFL_1876.
Step 2: Phosphoenolpyruvate <=> 2-Phospho-D-glycerate. Reaction R00658 (GRFL_0768), as in step 9 of reaction sequence 3.
Step 3: 2-Phospho-D-glycerate <=> 3-Phospho-D-glycerate. Reaction R01518 (GRFL_2230), as in step 8 of reaction sequence 3.
Step 4: 3-Phospho-D-glycerate <=> 3-Phospho-D-glyceroyl phosphate. Reaction R01512 (GRFL_1368), as in step 7 of reaction sequence 3.
Step 5: 3-Phospho-D-glyceroyl phosphate <=> D-Glyceraldehyde 3-phosphate. Reaction R01061 (GRFL_0190, GRFL_0448, GRFL_0675, GRFL_3040), as in step 6 of reaction sequence 3. Alternatively: Reaction R01063 (GRFL_3040), as in step 6 of reaction sequence 3.
Step 6: D-Glyceraldehyde 3-phosphate <=> Glycerone phosphate. Reaction R01015 (GRFL_2244), as in step 5 of reaction sequence 3.
Step 7: Glycerone phosphate + D-Glyceraldehyde 3-phosphate <=> D-Fructose 1,6-bisphosphate. Reaction R01068 (GRFL_2197, GRFL_2574, GRFL_3041), as in step 4 of reaction sequence 3.
Step 8: D-Fructose 1,6-bisphosphate <=> D-Fructose 6-phosphate. D-Fructose 1,6-bisphosphate + H2O <=> D-Fructose 6-phosphate + Orthophosphate (R00762, EC 3.1.3.11). Catalysed by fructose-1,6-bisphosphatase I: GRFL_1682, GRFL_2161.

Reaction sequence 9:
Step 1: L-Aspartate <=> 4-Phospho-L-aspartate. ATP + L-Aspartate <=> ADP + 4-Phospho-L-aspartate (R00480, EC 2.7.2.4). Catalysed by aspartate kinase: GRFL_1679, GRFL_3243; bifunctional aspartokinase / homoserine dehydrogenase 1: GRFL_0062, GRFL_2103.
Step 2: 4-Phospho-L-aspartate <=> L-Aspartate 4-semialdehyde. L-Aspartate 4-semialdehyde + Orthophosphate + NADP+ <=> 4-Phospho-L-aspartate + NADPH + H+ (R02291, EC 1.2.1.11). Catalysed by aspartate-semialdehyde dehydrogenase: GRFL_1463.
Step 3: L-Aspartate 4-semialdehyde <=> (2S,4S)-4-Hydroxy-2,3,4,5-tetrahydrodipicolinate. L-Aspartate 4-semialdehyde + Pyruvate <=> (2S,4S)-4-Hydroxy-2,3,4,5-tetrahydrodipicolinate + H2O (R10147, EC 4.3.3.7). Catalysed by 4-hydroxy-tetrahydrodipicolinate synthase: GRFL_0425.
Step 4: (2S,4S)-4-Hydroxy-2,3,4,5-tetrahydrodipicolinate <=> 2,3,4,5-Tetrahydrodipicolinate. 2,3,4,5-Tetrahydrodipicolinate + NAD+ + H2O <=> (2S,4S)-4-Hydroxy-2,3,4,5-tetrahydrodipicolinate + NADH + H+ (R04198, EC 1.17.1.8). Catalysed by 4-hydroxy-tetrahydrodipicolinate reductase: GRFL_2660. Alternatively: 2,3,4,5-Tetrahydrodipicolinate + NADP+ + H2O <=> (2S,4S)-4-Hydroxy-2,3,4,5-tetrahydrodipicolinate + NADPH + H+ (R04199, EC 1.17.1.8). Catalysed by 4-hydroxy-tetrahydrodipicolinate reductase: GRFL_2660.
Step 5: 2,3,4,5-Tetrahydrodipicolinate <=> LL-2,6-Diaminoheptanedioate. LL-2,6-Diaminoheptanedioate + 2-Oxoglutarate <=> 2,3,4,5-Tetrahydrodipicolinate + L-Glutamate + H2O (R07613, EC 2.6.1.83). Catalysed by LL-diaminopimelate aminotransferase: GRFL_2121.
Step 6: LL-2,6-Diaminoheptanedioate <=> meso-2,6-Diaminoheptanedioate (R02735, EC 5.1.1.7). Catalysed by diaminopimelate epimerase: GRFL_0446.
Step 7: meso-2,6-Diaminoheptanedioate <=> L-Lysine. meso-2,6-Diaminoheptanedioate <=> L-Lysine + CO2 (R00451, EC 4.1.1.20). Catalysed by diaminopimelate decarboxylase: GRFL_2609.

Reaction sequence 10:
Step 1: ADP <=> dADP. dADP + Thioredoxin disulfide + H2O <=> Thioredoxin + ADP (R02017, EC 1.17.4.1). Catalysed by ribonucleoside-diphosphate reductase alpha chain: GRFL_0202, GRFL_1576; ribonucleoside-diphosphate reductase beta chain: GRFL_1577.
Step 2: dADP <=> dATP. ATP + dADP <=> ADP + dATP (R01137, EC 2.7.4.6). Catalysed by nucleoside-diphosphate kinase: GRFL_2647.
Step 3: New starting compound: GDP <=> dGDP. dGDP + Thioredoxin disulfide + H2O <=> GDP + Thioredoxin (R02019, EC 1.17.4.1). Catalysed by ribonucleoside-diphosphate reductase alpha chain: GRFL_0202, GRFL_1576; ribonucleoside-diphosphate reductase beta chain: GRFL_1577.
Step 4: dGDP <=> dGTP. ATP + dGDP <=> ADP + dGTP (R01857, EC 2.7.4.6). Catalysed by nucleoside-diphosphate kinase: GRFL_2647.
Step 5: New starting compound: CDP <=> dCDP. dCDP + Thioredoxin disulfide + H2O <=> Thioredoxin + CDP (R02024, EC 1.17.4.1). Catalysed by ribonucleoside-diphosphate reductase alpha chain: GRFL_0202, GRFL_1576; ribonucleoside-diphosphate reductase beta chain: GRFL_1577.
Step 6: dCDP <=> dCTP. ATP + dCDP <=> ADP + dCTP (R02326, EC 2.7.4.6). Catalysed by nucleoside-diphosphate kinase: GRFL_2647.
Step 7: New starting compound: UDP <=> dUDP. dUDP + Thioredoxin disulfide + H2O <=> Thioredoxin + UDP (R02018, EC 1.17.4.1). Catalysed by ribonucleoside-diphosphate reductase alpha chain: GRFL_0202, GRFL_1576; ribonucleoside-diphosphate reductase beta chain: GRFL_1577.
Step 8: dUDP <=> dUTP. ATP + dUDP <=> ADP + dUTP (R02331, EC 2.7.4.6). Catalysed by nucleoside-diphosphate kinase: GRFL_2647.

The pathway described above: Metabolic pathways - Christiangramia flava
KEGG pathway gfl01100
Class: Pathway map
